One subsystem of model_spneumoniaeR6 (BioSystemsUM/biomeneco), a genome-scale metabolic model of an organism or community that the file does not name: 8 reactions and 7 genes.

- ATP + NAD+ -> NADP+ + ADP in the inlasmic. ATP+NAD+=>ADP+NADP+ (EC 2.7.1.23), encoded by ppnK [spr1005].
- Nicotinamide D-ribonucleotide + H+ + ATP -> Diphosphate + NAD+ in the inlasmic. ATP+NicotinamideD-ribonucleotide+H+=>Diphosphate+NAD+ (EC 2.7.7.1, 2.7.7.18), encoded by nadD [spr1592].
- H2O + Nicotinamide D-ribonucleotide + H+ <-> Nicotinamide-beta-riboside + Orthophosphate in the inlasmic. NicotinamideD-ribonucleotide+H2O+H+<=>Nicotinamide-beta-riboside+Orthophosphate (EC 3.1.3.5), encoded by spr1057.
- Nicotinate D-ribonucleoside + Orthophosphate <-> Nicotinate + H+ + alpha-D-Ribose 1-phosphate in the inlasmic. NicotinateD-ribonucleoside+Orthophosphate<=>Nicotinate+alpha-D-Ribose1-phosphate+H+ (EC 2.4.2.1), encoded by pnp [spr0734] or deoD [spr0738].
- 5-Phospho-alpha-D-ribose 1-diphosphate + Nicotinate + H+ -> Nicotinate D-ribonucleotide + Diphosphate in the inlasmic. Nicotinate+5-Phospho-alpha-D-ribose1-diphosphate+H+=>NicotinateD-ribonucleotide+Diphosphate (EC 2.4.2.11), encoded by spr1277.
- ATP + Nicotinate D-ribonucleotide -> Deamino-NAD+ + Diphosphate in the inlasmic. ATP+NicotinateD-ribonucleotide=>Diphosphate+Deamino-NAD+ (EC 2.7.7.1, 2.7.7.18), encoded by nadD [spr1592].
- NH3 + Deamino-NAD+ + ATP -> AMP + Diphosphate + NAD+ in the inlasmic. ATP+Deamino-NAD++NH3=>AMP+Diphosphate+NAD+ (EC 6.3.1.5, 6.3.5.1), encoded by nadE [spr1276].
- H2O + Nicotinate D-ribonucleotide -> Nicotinate D-ribonucleoside + Orthophosphate in the inlasmic. NicotinateD-ribonucleotide+H2O=>NicotinateD-ribonucleoside+Orthophosphate (EC 3.1.3.5), encoded by spr1057.

Genes: pnp, deoD, ppnK, nadE, spr1277, nadD, spr1057

Subsystem: Nicotinate and nicotinamide metabolism